One subsystem of 948102.3 (emmamglass/ProbioticsAndWomensHealth), a genome-scale metabolic model of Mycobacteroides franklinii: 14 reactions and 14 genes.
The model file names no subsystems; reactions are grouped by the subsystem or pathway that their identifiers have in BiGG, VMH, KEGG or MetaCyc, so a group may be only a fragment of its pathway.
The model names genes by KEGG entries, such as miz:BAB75_16985. These are probably homologs, not this organism's own genes.

1. (E)-4-hydroxy-3-methylbut-2-en-1-yl-diphosphate:oxidized ferredoxin, EC 1.17.7.1
   2-C-methyl-D-erythritol2-4-cyclodiphosphate + 2 Reducedferredoxin + 2 H+ <=> H2O + 1-Hydroxy-2-methyl-2-butenyl 4-diphosphate + 2 Oxidizedferredoxin  (cytosol)
   Genes: miz:BAB75_16985

2. (E)-4-hydroxy-3-methylbut-2-en-1-yl diphosphate reductase, EC 1.17.1.2
   NADH + H+ + 1-Hydroxy-2-methyl-2-butenyl 4-diphosphate => DMAPP + H2O + NAD  (cytosol)
   Genes: mtho:MOTHE_c13140 or mste:MSTE_01225

3. Isopentenylpyrophosphate Isomerase, EC 5.3.3.2
   Isopentenyldiphosphate <=> DMAPP  (cytosol)
   Genes: msao:MYCSP_14770

4. (2E,6E)-farnesyl diphosphate synthetase, EC 2.5.1.1
   Isopentenyldiphosphate + DMAPP => PPi + H+ + Geranyldiphosphate  (cytosol)
   Genes: mabb:MASS_1981

5. Z-farnesyl diphosphate synthase, EC 2.5.1.68
   Geranyldiphosphate + Isopentenyldiphosphate => (2Z,6E)-Farnesyl diphosphate + PPi + H+  (cytosol)
   Genes: msao:MYCSP_05335

6. (2Z,6E)-farnesyl-diphosphate:isopentenyl-diphosphate farnesylcistransferase (adding 7 isopentenyl units), EC 2.5.1.86
   7 Isopentenyldiphosphate + (2Z,6E)-Farnesyl diphosphate => (2Z,6Z,10Z,14Z,18Z,22Z,26Z,30Z,34E)-Decaprenyl diphosphate + 7 PPi + 7 H+  (cytosol)
   Genes: mche:BB28_09115

7. (2E,6E)-farnesyl diphosphate synthase, EC 2.5.1.10
   Isopentenyldiphosphate + Geranyldiphosphate => PPi + H+ + Farnesyldiphosphate  (cytosol)
   Genes: mabb:MASS_1981

8. Heppp Synthase, EC 2.5.1.30
   4 Isopentenyldiphosphate + Farnesyldiphosphate => all-trans-Heptaprenyl diphosphate + 4 PPi + 4 H+  (cytosol)
   Genes: nfr:ERS450000_01895 or mabb:MASS_3941

9. Trans,Trans-Farnesyl-Diphosphate:Isopentenyl-Diphosphate Farnesyltranstransferase, EC 2.5.1.29
   Isopentenyldiphosphate + Farnesyldiphosphate => PPi + H+ + Geranylgeranyl diphosphate  (cytosol)
   Genes: mabb:MASS_1981

10. (E)-4-hydroxy-3-methylbut-2-en-1-yl diphosphate reductase, EC 1.17.1.2
   NADPH + H+ + 1-Hydroxy-2-methyl-2-butenyl 4-diphosphate => Isopentenyldiphosphate + H2O + NADP  (cytosol)
   Genes: mtho:MOTHE_c13140 or mste:MSTE_01225

11. 2-C-methyl-D-erythritol 2,4-cyclodiphosphate synthase, EC 4.6.1.12
   CMP + 2-C-methyl-D-erythritol2-4-cyclodiphosphate => 2-phospho-4--cytidine5-diphospho-2-C-methyl-D-erythritol  (cytosol)
   Genes: mab:MAB_0570

12. Cdp-Me Kinase, EC 2.7.1.148
   4--cytidine5-diphospho-2-C-methyl-D-erythritol + ATP <=> ADP + H+ + 2-phospho-4--cytidine5-diphospho-2-C-methyl-D-erythritol  (cytosol)
   Genes: mmv:MYCMA_0603

13. 1-Deoxy-D-xylulose-5-phosphate isomeroreductase, EC 1.1.1.267
   2-C-methyl-D-erythritol4-phosphate + NADP <=> NADPH + H+ + 1-deoxy-D-xylulose5-phosphate  (cytosol)
   Genes: miz:BAB75_16995

14. Protein-S Isoprenylcysteine O-Methyltransferase, EC 2.1.1.100
   Protein C-terminal S-farnesyl-L-cysteine + S-Adenosyl-L-methionine <=> Protein C-terminal S-farnesyl-L-cysteine methyl ester + S-Adenosyl-homocysteine  (cytosol)
   Genes: xcp:XCR_0125 or xtn:FD63_00170

Genes: miz:BAB75_16985, mtho:MOTHE_c13140, mste:MSTE_01225, msao:MYCSP_05335, mab:MAB_0570, miz:BAB75_16995, mche:BB28_09115, xcp:XCR_0125, xtn:FD63_00170, mmv:MYCMA_0603, nfr:ERS450000_01895, mabb:MASS_3941, msao:MYCSP_14770, mabb:MASS_1981

Subsystem: Terpenoid backbone biosynthesis